Path2Models BMID000000140810: Galactose metabolism
Organism: Vibrio cholerae O1 str. 2010EL-1786
22 reactions and 9 genes.
The model assigns no subsystems; reactions are grouped by the KEGG pathway of their KEGG reaction, so a group may be only a fragment of its pathway. Arrows are two-way because the pipeline did not curate directions.

1. alpha-D-Glucose 1-phosphate 1,6-phosphomutase (MNXR34277_i), EC 5.4.2.10, 5.4.2.2, 5.4.2.5, 5.4.2.6, 5.4.2.8
   alpha-D-glucose 6-phosphate(2-) <-> alpha-D-glucose 1-phosphate(2-)  (intracellular)
   Genes: Vch1786_I1588

2. UTP:alpha-D-glucose-1-phosphate uridylyltransferase (MNXR37123_i), EC 2.7.7.9
   H(+) + diphosphate(3-) + UDP-D-glucose(2-) <-> H(+) + UTP (3-) + alpha-D-glucose 1-phosphate(2-)  (intracellular)
   Genes: Vch1786_I2705

3. UDP-glucose:alpha-D-galactose-1-phosphate uridylyltransferase (MNXR56013_i), EC 2.7.7.12
   alpha-D-galactose 1-phosphate(2-) + UDP-D-glucose(2-) <-> alpha-D-glucose 1-phosphate(2-) + UDP-alpha-D-galactose  (intracellular)
   Genes: Vch1786_I1093

4. UDP-glucose 4-epimerase (MNXR55998_i), EC 5.1.3.2
   UDP-D-glucose(2-) <-> UDP-alpha-D-galactose  (intracellular)
   Genes: Vch1786_II0463

5. UTP:alpha-D-galactose-1-phosphate uridylyltransferase (MNXR55540_i), EC 2.7.7.10
   H(+) + diphosphate(3-) + UDP-alpha-D-galactose <-> H(+) + UTP (3-) + alpha-D-galactose 1-phosphate(2-)  (intracellular)
   Genes: Vch1786_I1093

6. ATP:D-galactose 1-phosphotransferase (MNXR32659_i), EC 2.7.1.6
   H(+) + alpha-D-galactose 1-phosphate(2-) + ADP <-> ATP + D-galactopyranose  (intracellular)
   Genes: Vch1786_I1092

7. R03634 (MNXR35877_i), EC 3.2.1.22
   raffinose + D-galactopyranose <-> stachyose + H2O  (intracellular)
   Genes: Vch1786_I1190

8. Stachyose fructohydrolase (MNXR59507_i), EC 3.2.1.26
   stachyose + H2O <-> beta-D-fructofuranose + manninotriose  (intracellular)
   Genes: Vch1786_II0339

9. R05549 (MNXR59878_i), EC 3.2.1.22
   melibiose + D-galactopyranose <-> manninotriose + H2O  (intracellular)
   Genes: Vch1786_I1190

10. Raffinose fructohydrolase (MNXR55876_i), EC 3.2.1.26
   H2O + raffinose <-> melibiose + beta-D-fructofuranose  (intracellular)
   Genes: Vch1786_II0339

11. melibiose galactohydrolase (MNXR31035_i), EC 3.2.1.20, 3.2.1.22
   melibiose + H2O <-> D-glucopyranose + D-galactopyranose  (intracellular)
   Genes: Vch1786_I1190

12. Raffinose galactohydrolase (MNXR32322_i), EC 3.2.1.22
   H2O + raffinose <-> sucrose + D-galactopyranose  (intracellular)
   Genes: Vch1786_I1190

13. Galactosylglycerol galactohydrolase (MNXR31560_i), EC 3.2.1.22
   H2O + 3-beta-D-galactosyl-sn-glycerol <-> alditol + D-galactopyranose  (intracellular)
   Genes: Vch1786_I1190

14. Epimelibiose galactohydrolase (MNXR31168_i), EC 3.2.1.22
   H2O + Epimelibiose <-> D-mannopyranose + D-galactopyranose  (intracellular)
   Genes: Vch1786_I1190

15. Melibiitol galactohydrolase (MNXR55703_i), EC 3.2.1.22
   H2O + 1-O-β-D-glucopyranosyl-D-mannitol <-> D-glucitol + D-galactopyranose  (intracellular)
   Genes: Vch1786_I1190

16. 3-O-alpha-D-Galactosyl-1D-myo-inositol galactohydrolase (MNXR31508_i), EC 3.2.1.22
   H2O + alpha-D-galactosyl-(1->3)-1D-myo-inositol <-> myo-inositol + D-galactopyranose  (intracellular)
   Genes: Vch1786_I1190

17. Lactose galactohydrolase (MNXR35625_i), EC 3.2.1.108, 3.2.1.23
   H2O + lactose <-> D-galactopyranose + alpha-D-glucose  (intracellular)
   Genes: Vch1786_I1828

18. Galactan galactohydrolase (MNXR59222_i), EC 3.2.1.23
   H2O + galactan <-> galactan + D-galactopyranose  (intracellular)
   Genes: Vch1786_I1828

19. UTP:D-Tagatose 6-phosphate 1-phosphotransferase (MNXR59464_i), EC 2.7.1.11
   2 H(+) + D-tagatose 1,6-bisphosphate + UDP <-> UTP (3-) + D-tagatofuranose 6-phosphate(2-)  (intracellular)
   Genes: Vch1786_I2183

20. ATP:D-tagatose-6-phosphate 1-phosphotransferase (MNXR4173_i), EC 2.7.1.11, 2.7.1.144, 2.7.1.145, 2.7.1.56
   H(+) + D-tagatose 1,6-bisphosphate + ADP <-> ATP + D-tagatofuranose 6-phosphate(2-)  (intracellular)
   Genes: Vch1786_I2183

21. CTP:D-Tagatose 6-phosphate 1-phosphotransferase (MNXR59463_i), EC 2.7.1.11
   2 H(+) + D-tagatose 1,6-bisphosphate + CDP <-> CTP(3-) + D-tagatofuranose 6-phosphate(2-)  (intracellular)
   Genes: Vch1786_I2183

22. ITP:D-Tagatose 6-phosphate 1-phosphotransferase (MNXR59465_i), EC 2.7.1.11
   2 H(+) + D-tagatose 1,6-bisphosphate + IDP <-> ITP(3-) + D-tagatofuranose 6-phosphate(2-)  (intracellular)
   Genes: Vch1786_I2183

Genes: Vch1786_I1588, Vch1786_I2705, Vch1786_I1190, Vch1786_I2183, Vch1786_II0339, Vch1786_I1828, Vch1786_II0463, Vch1786_I1093, Vch1786_I1092